CoA synthesis in Pseudomonas aeruginosa PAK
Subsystem of AGORA2 Pseudomonas aeruginosa PAK, a genome-scale metabolic model of Pseudomonas aeruginosa PAK, version 2.01. It holds 13 reactions and 12 genes.
Reactions are grouped by the subsystem they have in other AGORA2 strains.

1. ATP:Pantothenate 4-Phosphotransferase, EC 2.7.1.33
   ATP + pantetheine ⇌ ADP + H+ + Pantetheine 4-phosphate  (cytoplasm)
   Genes: 1009714.6.896_9.peg

2. Phosphopantetheine Adenylyltransferase (Ec 2.7.7.3)
   ATP + H+ + Pantetheine 4-phosphate → Dephospho-CoA + Diphosphate  (cytoplasm)
   Genes: 1009714.6.583_15.peg

3. Dephospho Coenzyme A Kinase, EC 2.7.1.24
   ATP + Dephospho-CoA → ADP + CoA + H+  (cytoplasm)
   Genes: 1009714.6.5036_12.peg

4. 2 dehydropantoate formaldehyde lyase 3 methyl 2 oxobutanoate forming
   2-Dehydropantoate ⇌ 3-methyl-2-oxobutanoate + formaldehyde  (cytoplasm)
   Genes: Y880_RS22785

5. 3-methyl-2-oxobutanoate hydroxymethyltransferase, EC 2.1.2.11
   3-methyl-2-oxobutanoate + H2O + 5,10-Methylenetetrahydrofolate → 2-Dehydropantoate + 5,6,7,8-Tetrahydrofolate  (cytoplasm)
   Genes: 1009714.6.3793.peg or 1009714.6.5261.peg

6. 2-dehydropantoate 2-reductase, EC 1.1.1.169
   2-Dehydropantoate + H+ + NADPH → NADP+ + (R)-Pantoate  (cytoplasm)
   Genes: 1009714.6.3637.peg or 1009714.6.4899.peg

7. pantothenate synthase, EC 6.3.2.1
   beta-alanine + ATP + (R)-Pantoate → AMP + H+ + (R)-Pantothenate + Diphosphate  (cytoplasm)
   Genes: 1009714.6.5262.peg

8. Pantothenate Kinase, EC 2.7.1.33
   ATP + (R)-Pantothenate → D-4-Phosphopantothenate + ADP + H+  (cytoplasm)
   Genes: 1009714.6.896_9.peg

9. Phosphopantothenate-Cysteine Ligase, EC 6.3.2.-, 6.3.2.5
   D-4-Phosphopantothenate + ATP + L-cysteine → N-((R)-4-Phosphopantothenoyl)-L-cysteine + AMP + H+ + Diphosphate  (cytoplasm)
   Genes: Y880_RS25215

10. Phosphopantothenoylcysteine Decarboxylase, EC 4.1.1.36
   N-((R)-4-Phosphopantothenoyl)-L-cysteine + H+ → CO2 + Pantetheine 4-phosphate  (cytoplasm)
   Genes: 1009714.6.5878.peg

11. (R)-4-Phosphopantothenate:L-Cysteine Ligase Ec:6.3.2.5
   D-4-Phosphopantothenate + CTP + L-cysteine → N-((R)-4-Phosphopantothenoyl)-L-cysteine + CMP + H+ + Diphosphate  (cytoplasm)
   Genes: 1009714.6.5878.peg

12. acyl-carrier protein synthase, EC 2.7.8.7
   apoprotein + CoA → acyl carrier protein + H+ + adenosine 3,5-bismonophosphate(4-)  (cytoplasm)

13. [acyl-carrier-protein] phosphodiesterase, EC 3.1.4.14
   acyl carrier protein + H2O → apoprotein + H+ + Pantetheine 4-phosphate  (cytoplasm)
   Genes: Y880_RS20050